One subsystem of model_Cparapsilosis_Clean (Jeong-Ih-Shin/polymicrobial-otitis-gem), a genome-scale metabolic model of an organism or community that the file does not name: 27 reactions and 16 genes.

- C00143_5,10-Methylenetetrahydrofolate + C00006_NADP+ ⇌ C00005_NADPH + C00445_5,10-Methenyltetrahydrofolate in the mitochondria. 5,10-Methylenetetrahydrofolate + NADP+ <=> 5,10-Methenyltetrahydrofolate + NADPH (EC 1.5.1.5), encoded by CPAR2_800600 or CPAR2_204710.
- C00006_NADP+ + C00101_Tetrahydrofolate ⇌ C00415_Dihydrofolate + C00005_NADPH + C00080_H+ in the mitochondria. Tetrahydrofolate + NADP+ <=> Dihydrofolate + NADPH + H+ (EC 1.5.1.3), encoded by CPAR2_704170.
- 2 C00006_NADP+ + C00101_Tetrahydrofolate ⇌ 2 C00005_NADPH + C00504_Folate + 2 C00080_H+ in the mitochondria. Tetrahydrofolate + 2 NADP+ <=> Folate + 2 NADPH + 2 H+ (EC 1.5.1.3), encoded by CPAR2_704170.
- C00415_Dihydrofolate + C00006_NADP+ ⇌ C00005_NADPH + C00504_Folate + C00080_H+ in the mitochondria. Dihydrofolate + NADP+ <=> Folate + NADPH + H+ (EC 1.5.1.3), encoded by CPAR2_704170.
- 2 C00003_NAD+ + C00101_Tetrahydrofolate ⇌ C00504_Folate + 2 C00080_H+ + 2 C00004_NADH in the mitochondria. Tetrahydrofolate + 2 NAD+ <=> Folate + 2 NADH + 2 H+ (EC 1.5.1.3), encoded by CPAR2_704170.
- C00415_Dihydrofolate + C00003_NAD+ ⇌ C00504_Folate + C00080_H+ + C00004_NADH in the mitochondria. Dihydrofolate + NAD+ <=> Folate + NADH + H+ (EC 1.5.1.3), encoded by CPAR2_704170.
- C00003_NAD+ + C00101_Tetrahydrofolate ⇌ C00415_Dihydrofolate + C00080_H+ + C00004_NADH in the mitochondria. Tetrahydrofolate + NAD+ <=> Dihydrofolate + NADH + H+ (EC 1.2.1.27), encoded by CPAR2_500880.
- C00003_NAD+ + C00143_5,10-Methylenetetrahydrofolate ⇌ C00445_5,10-Methenyltetrahydrofolate + C00004_NADH in the mitochondria. 5,10-Methylenetetrahydrofolate + NAD+ <=> 5,10-Methenyltetrahydrofolate + NADH (EC 1.5.1.15), encoded by CPAR2_302370.
- C03479_Folinic acid + C00080_H+ ⇌ C00001 + C00445_5,10-Methenyltetrahydrofolate in the mitochondria. Folinic acid <=> 5,10-Methenyltetrahydrofolate + H2O (EC 2.1.2.10), encoded by CPAR2_601860 or CPAR2_601930.
- C00001 + C00445_5,10-Methenyltetrahydrofolate ⇌ C00234_10-Formyltetrahydrofolate + C00080_H+ in the mitochondria. 5,10-Methenyltetrahydrofolate + H2O <=> 10-Formyltetrahydrofolate + H+ (EC 3.5.4.9), encoded by CPAR2_800600 or CPAR2_204710.
- C00002_ATP + C03479_Folinic acid + C00080_H+ → C00008_ADP + C00445_5,10-Methenyltetrahydrofolate + C00009_Orthophosphate in the mitochondria. ATP + Folinic acid + H+ => ADP + Orthophosphate + 5,10-Methenyltetrahydrofolate (EC 6.3.3.2), encoded by CPAR2_106850.
- C00002_ATP + C00058_Formate + C00101_Tetrahydrofolate ⇌ C00008_ADP + C00234_10-Formyltetrahydrofolate + C00009_Orthophosphate in the mitochondria. Tetrahydrofolate + Formate + ATP <=> ADP + Orthophosphate + 10-Formyltetrahydrofolate (EC 6.3.4.3), encoded by CPAR2_800600 or CPAR2_204710.
- C04489_5-Methyltetrahydropteroyltri-L-glutamate + C00003_NAD+ ⇌ C00004_NADH + C00080_H+ + M8983_5,10-methylenetetrahydropteroyl tri-L-glutamate in the cytoplasmic. NAD+ + 5-Methyltetrahydropteroyltri-L-glutamate <=> NADH + H+ + 5,10-methylenetetrahydropteroyl tri-L-glutamate (EC 1.5.1.20), encoded by CPAR2_102630 or CPAR2_404160.
- C00101_Tetrahydrofolate + 2 C00003_NAD+ ⇌ 2 C00004_NADH + 2 C00080_H+ + C00504_Folate in the cytoplasmic. Tetrahydrofolate + 2 NAD+ <=> Folate + 2 NADH + 2 H+ (EC 1.5.1.3), encoded by CPAR2_704170.
- C00415_Dihydrofolate + C00003_NAD+ ⇌ C00004_NADH + C00080_H+ + C00504_Folate in the cytoplasmic. Dihydrofolate + NAD+ <=> Folate + NADH + H+ (EC 1.5.1.3), encoded by CPAR2_704170.
- C00101_Tetrahydrofolate + C00006_NADP+ ⇌ C00415_Dihydrofolate + C00005_NADPH + C00080_H+ in the cytoplasmic. Tetrahydrofolate + NADP+ <=> Dihydrofolate + NADPH + H+ (EC 1.5.1.3), encoded by CPAR2_704170.
- C00143_5,10-Methylenetetrahydrofolate + C00006_NADP+ ⇌ C00005_NADPH + C00445_5,10-Methenyltetrahydrofolate in the cytoplasmic. 5,10-Methylenetetrahydrofolate + NADP+ <=> 5,10-Methenyltetrahydrofolate + NADPH (EC 1.5.1.5), encoded by CPAR2_800600 or CPAR2_204710.
- C00415_Dihydrofolate + C00006_NADP+ ⇌ C00005_NADPH + C00080_H+ + C00504_Folate in the cytoplasmic. Dihydrofolate + NADP+ <=> Folate + NADPH + H+ (EC 1.5.1.3), encoded by CPAR2_704170.
- C00101_Tetrahydrofolate + 2 C00006_NADP+ ⇌ 2 C00005_NADPH + 2 C00080_H+ + C00504_Folate in the cytoplasmic. Tetrahydrofolate + 2 NADP+ <=> Folate + 2 NADPH + 2 H+ (EC 1.5.1.3), encoded by CPAR2_704170.
- C00006_NADP+ + C00440_5-Methyltetrahydrofolate ⇌ C00005_NADPH + C00143_5,10-Methylenetetrahydrofolate + C00080_H+ in the cytoplasmic. 5-Methyltetrahydrofolate + NADP+ <=> 5,10-Methylenetetrahydrofolate + NADPH + H+ (EC 2.1.2.7), no gene assigned.
- C03838_5'-Phosphoribosylglycinamide + C00445_5,10-Methenyltetrahydrofolate + C00001 ⇌ C00101_Tetrahydrofolate + C04376_5'-Phosphoribosyl-N-formylglycinamide + C00080_H+ in the cytoplasmic. 5'-Phosphoribosylglycinamide + 5,10-Methenyltetrahydrofolate + H2O <=> 5'-Phosphoribosyl-N-formylglycinamide + Tetrahydrofolate (EC 2.1.2.2), encoded by CPAR2_211620.
- C00445_5,10-Methenyltetrahydrofolate + C00001 ⇌ C00080_H+ + C00234_10-Formyltetrahydrofolate in the cytoplasmic. 5,10-Methenyltetrahydrofolate + H2O <=> 10-Formyltetrahydrofolate + H+ (EC 3.5.4.9), encoded by CPAR2_800600 or CPAR2_204710.
- C03838_5'-Phosphoribosylglycinamide + C00234_10-Formyltetrahydrofolate ⇌ C00101_Tetrahydrofolate + C04376_5'-Phosphoribosyl-N-formylglycinamide in the cytoplasmic. 10-Formyltetrahydrofolate + 5'-Phosphoribosylglycinamide <=> Tetrahydrofolate + 5'-Phosphoribosyl-N-formylglycinamide (EC 2.1.2.2), encoded by CPAR2_211620.
- C00101_Tetrahydrofolate + C00058_Formate + C00002_ATP ⇌ C00008_ADP + C00009_Orthophosphate + C00234_10-Formyltetrahydrofolate in the cytoplasmic. Tetrahydrofolate + Formate + ATP <=> ADP + Orthophosphate + 10-Formyltetrahydrofolate (EC 6.3.4.3), encoded by CPAR2_204710 or CPAR2_800600.
- C00234_10-Formyltetrahydrofolate + C04677_1-(5'-Phosphoribosyl)-5-amino-4-imidazolecarboxamide ⇌ C00101_Tetrahydrofolate + C04734_1-(5'-Phosphoribosyl)-5-formamido-4-imidazolecarboxamide in the cytoplasmic. 10-Formyltetrahydrofolate + 1-(5'-Phosphoribosyl)-5-amino-4-imidazolecarboxamide <=> Tetrahydrofolate + 1-(5'-Phosphoribosyl)-5-formamido-4-imidazolecarboxamide (EC 2.1.2.3), encoded by CPAR2_202250.
- C00143_5,10-Methylenetetrahydrofolate + C00365_dUMP → C00415_Dihydrofolate + C00364_dTMP in the cytoplasmic. dUMP + 5,10-Methylenetetrahydrofolate => Dihydrofolate + dTMP (EC 2.1.1.45), encoded by CPAR2_806850 or CPAR2_206550.
- C00037_Glycine + M8983_5,10-methylenetetrahydropteroyl tri-L-glutamate + C00001 ⇌ C00065_L-Serine + C04144_Tetrahydropteroyltri-L-glutamate in the cytoplasmic. H2O + Glycine + 5,10-methylenetetrahydropteroyl tri-L-glutamate <=> L-Serine + Tetrahydropteroyltri-L-glutamate (EC 2.1.2.1), encoded by CPAR2_600480 or CPAR2_703640.

Genes: CPAR2_800600, CPAR2_204710, CPAR2_704170, CPAR2_806850, CPAR2_206550, CPAR2_211620, CPAR2_600480, CPAR2_703640, CPAR2_500880, CPAR2_102630, CPAR2_404160, CPAR2_106850, CPAR2_601860, CPAR2_601930, CPAR2_302370, CPAR2_202250

Subsystem: One carbon pool by folate